Microbial metabolism in diverse environments - Methylomonas sp. LL1 (part 1 of 2)
KEGG pathway mell01120
Organism: Methylomonas sp. LL1 (Prokaryotes > Bacteria > other Gammaproteobacteria > Methylomonas)
The steps and any description are KEGG's general ones. This genome's genes are matched to them by orthology.
Class: Pathway map

## Pentose phosphate pathway (Pentose phosphate cycle) (module M00004, complete in this genome)
1. beta-D-Glucose 6-phosphate <=> D-Glucono-1,5-lactone 6-phosphate. beta-D-Glucose 6-phosphate + NADP+ <=> D-Glucono-1,5-lactone 6-phosphate + NADPH + H+ (R02736, EC 1.1.1.363, 1.1.1.49). Catalysed by glucose-6-phosphate 1-dehydrogenase: zwf (IVG45_08435), IVG45_14055. Alternatively: beta-D-Glucose 6-phosphate + NAD+ <=> D-Glucono-1,5-lactone 6-phosphate + NADH + H+ (R10907, EC 1.1.1.363). Catalysed by glucose-6-phosphate 1-dehydrogenase: zwf, IVG45_14055.
2. D-Glucono-1,5-lactone 6-phosphate <=> 6-Phospho-D-gluconate. D-Glucono-1,5-lactone 6-phosphate + H2O <=> 6-Phospho-D-gluconate (R02035, EC 3.1.1.31). Catalysed by 6-phosphogluconolactonase: pgl (IVG45_08440).
3. 6-Phospho-D-gluconate <=> D-Ribulose 5-phosphate. 6-Phospho-D-gluconate + NADP+ <=> D-Ribulose 5-phosphate + CO2 + NADPH + H+ (R01528, EC 1.1.1.44). Catalysed by 6-phosphogluconate dehydrogenase: gnd (IVG45_08475). Alternatively: 6-Phospho-D-gluconate + NAD+ <=> D-Ribulose 5-phosphate + CO2 + NADH + H+ (R10221, EC 1.1.1.343). Catalysed by 6-phosphogluconate dehydrogenase: gnd.
4. D-Ribulose 5-phosphate <=> D-Xylulose 5-phosphate (R01529, EC 5.1.3.1). Catalysed by ribulose-phosphate 3-epimerase: rpe (IVG45_08505).
5. From the product of step 3: D-Ribulose 5-phosphate <=> D-Ribose 5-phosphate. D-Ribose 5-phosphate <=> D-Ribulose 5-phosphate (R01056, EC 5.3.1.6). Catalysed by ribose 5-phosphate isomerase A: rpiA (IVG45_02585), rpiA (IVG45_13290).
6. D-Ribose 5-phosphate + D-Xylulose 5-phosphate <=> Sedoheptulose 7-phosphate + D-Glyceraldehyde 3-phosphate. Sedoheptulose 7-phosphate + D-Glyceraldehyde 3-phosphate <=> D-Ribose 5-phosphate + D-Xylulose 5-phosphate (R01641, EC 2.2.1.1). Catalysed by transketolase: tkt (IVG45_14900), tkt (IVG45_20190).
7. Sedoheptulose 7-phosphate + D-Glyceraldehyde 3-phosphate <=> D-Erythrose 4-phosphate + D-Fructose 6-phosphate (R08575, EC 2.2.1.2). Catalysed by transaldolase: IVG45_14890.
8. D-Erythrose 4-phosphate + D-Xylulose 5-phosphate <=> D-Fructose 6-phosphate + D-Glyceraldehyde 3-phosphate. D-Fructose 6-phosphate + D-Glyceraldehyde 3-phosphate <=> D-Erythrose 4-phosphate + D-Xylulose 5-phosphate (R01067, EC 2.2.1.1). Catalysed by transketolase: tkt.
9. D-Fructose 6-phosphate <=> alpha-D-Glucose 6-phosphate. alpha-D-Glucose 6-phosphate <=> D-Fructose 6-phosphate (R13199, EC 5.3.1.9). Catalysed by glucose-6-phosphate isomerase: pgi (IVG45_19380).
10. alpha-D-Glucose 6-phosphate <=> beta-D-Glucose 6-phosphate (R02739, EC 5.1.3.15, 5.3.1.9). Catalysed by glucose-6-phosphate 1-epimerase: IVG45_15890; glucose-6-phosphate isomerase: pgi.

## Entner-Doudoroff pathway, glucose-6P => glyceraldehyde-3P + pyruvate (module M00008, complete in this genome)
1. beta-D-Glucose 6-phosphate <=> D-Glucono-1,5-lactone 6-phosphate. Reaction R02736 (zwf, IVG45_14055), as in step 1 of module M00004.
2. D-Glucono-1,5-lactone 6-phosphate <=> 6-Phospho-D-gluconate. Reaction R02035 (pgl), as in step 2 of module M00004.
3. 6-Phospho-D-gluconate <=> 2-Dehydro-3-deoxy-6-phospho-D-gluconate. 6-Phospho-D-gluconate <=> 2-Dehydro-3-deoxy-6-phospho-D-gluconate + H2O (R02036, EC 4.2.1.12). Catalysed by phosphogluconate dehydratase: IVG45_08450.
4. 2-Dehydro-3-deoxy-6-phospho-D-gluconate <=> D-Glyceraldehyde 3-phosphate + Pyruvate (R05605, EC 4.1.2.14). Catalysed by 2-dehydro-3-deoxyphosphogluconate aldolase / (4S)-4-hydroxy-2-oxoglutarate aldolase: IVG45_08455.

## Assimilatory sulfate reduction, sulfate => H2S (module M00176, complete in this genome)
1. Sulfate <=> Adenylyl sulfate. ATP + Sulfate <=> Diphosphate + Adenylyl sulfate (R00529, EC 2.7.7.4). Catalysed by sulfate adenylyltransferase subunit 1: cysN (IVG45_18365); sulfate adenylyltransferase subunit 2: cysD (IVG45_18360).
2. Adenylyl sulfate <=> 3'-Phosphoadenylyl sulfate. ATP + Adenylyl sulfate <=> ADP + 3'-Phosphoadenylyl sulfate (R00509, EC 2.7.1.25). Catalysed by adenylylsulfate kinase: cysC (IVG45_01360).
3. 3'-Phosphoadenylyl sulfate <=> Sulfite. Thioredoxin + 3'-Phosphoadenylyl sulfate <=> Thioredoxin disulfide + Sulfite + Adenosine 3',5'-bisphosphate (R02021, EC 1.8.4.8). Catalysed by phosphoadenosine phosphosulfate reductase: IVG45_13790.
4. Sulfite <=> Hydrogen sulfide. Hydrogen sulfide + 3 NADP+ + 3 H2O <=> Sulfite + 3 NADPH + 3 H+ (R00858, EC 1.8.1.2). Catalysed by sulfite reductase (NADPH) flavoprotein alpha-component: IVG45_04900; sulfite reductase (NADPH) hemoprotein beta-component: IVG45_16950.

## Methane oxidation, methanotroph, methane => formaldehyde (module M00174, complete in this genome)
1. Methane <=> Methanol. Methane + Oxygen + NADH + H+ <=> Methanol + NAD+ + H2O (R01142, EC 1.14.13.25). Catalysed by methane monooxygenase component A alpha chain: IVG45_15800; methane monooxygenase component A beta chain: IVG45_15805; methane monooxygenase component A gamma chain: IVG45_15815; methane monooxygenase regulatory protein B: IVG45_15810; methane monooxygenase component C: IVG45_15825; methane monooxygenase component D: mmoD (IVG45_15820). Alternatively: Methane + Hydroquinone + Oxygen <=> Methanol + Quinone + H2O (R09518, EC 1.14.18.3). Catalysed by methane monooxygenase subunit A: IVG45_01190, IVG45_17415; methane/ammonia monooxygenase subunit B: IVG45_01185, IVG45_17420; methane/ammonia monooxygenase subunit C: IVG45_01180, IVG45_17410.
2. Methanol <=> Formaldehyde. Methanol + 2 Ferricytochrome cL <=> Formaldehyde + 2 Ferrocytochrome cL + 2 H+ (R01146, EC 1.1.2.10, 1.1.2.7). Catalysed by methanol dehydrogenase (cytochrome c) subunit 1: IVG45_11205; methanol dehydrogenase (cytochrome c) subunit 2: IVG45_11190; lanthanide-dependent methanol dehydrogenase: IVG45_02000, IVG45_12690.

## Phosphate acetyltransferase-acetate kinase pathway, acetyl-CoA => acetate (module M00579, complete in this genome)
1. Acetyl-CoA <=> Acetyl phosphate. Acetyl-CoA + Orthophosphate <=> CoA + Acetyl phosphate (R00230, EC 2.3.1.8). Catalysed by phosphate acetyltransferase: pta (IVG45_06320).
2. Acetyl phosphate <=> Acetate. ATP + Acetate <=> ADP + Acetyl phosphate (R00315, EC 2.7.2.1). Catalysed by acetate kinase: IVG45_06330.

## CAM (Crassulacean acid metabolism), dark (module M00168, complete in this genome)
1. Phosphoenolpyruvate + CO2 <=> Oxaloacetate. Orthophosphate + Oxaloacetate <=> H2O + Phosphoenolpyruvate + CO2 (R00345, EC 4.1.1.31). Catalysed by phosphoenolpyruvate carboxylase: ppc (IVG45_02035).
2. Oxaloacetate <=> (S)-Malate. (S)-Malate + NAD+ <=> Oxaloacetate + NADH + H+ (R00342, EC 1.1.1.37). Catalysed by malate dehydrogenase: IVG45_03005.

## Reductive citrate cycle (Arnon-Buchanan cycle) (module M00173, partly present)
1. Acetyl-CoA <=> Pyruvate. 2 Reduced ferredoxin + Acetyl-CoA + CO2 + 2 H+ <=> 2 Oxidized ferredoxin + Pyruvate + CoA (R01196, EC 1.2.7.1). Catalysed by pyruvate-ferredoxin/flavodoxin oxidoreductase: nifJ (IVG45_04845). Alternatively: Pyruvate + CoA + Oxidized flavodoxin <=> Acetyl-CoA + CO2 + Reduced flavodoxin (R10866, EC 1.2.8.1). Catalysed by pyruvate-ferredoxin/flavodoxin oxidoreductase: nifJ.
2. Pyruvate <=> Phosphoenolpyruvate. ATP + Pyruvate + H2O <=> AMP + Phosphoenolpyruvate + Orthophosphate (R00199, EC 2.7.9.2). Catalysed by pyruvate, water dikinase: ppsA (IVG45_10850). Alternatively: ATP + Pyruvate + Orthophosphate <=> AMP + Phosphoenolpyruvate + Diphosphate (R00206, EC 2.7.9.1). Catalysed by pyruvate, orthophosphate dikinase: IVG45_02895.
3. Phosphoenolpyruvate <=> Oxaloacetate. Reaction R00345 (ppc), as in step 1 of module M00168.
4. Oxaloacetate <=> (S)-Malate. Reaction R00342 (IVG45_03005), as in step 2 of module M00168.
5. (S)-Malate <=> Fumarate. (S)-Malate <=> Fumarate + H2O (R01082, EC 4.2.1.2). Catalysed by fumarate hydratase, class I: IVG45_16015.
6. Fumarate <=> Succinate. Quinone + Succinate <=> Hydroquinone + Fumarate (R02164, EC 1.3.5.1). Catalysed by succinate dehydrogenase flavoprotein subunit: IVG45_04880; succinate dehydrogenase iron-sulfur subunit: IVG45_04885; succinate dehydrogenase cytochrome b subunit: sdhC (IVG45_04870); succinate dehydrogenase membrane anchor subunit: sdhD (IVG45_04875).
7. Succinate <=> Succinyl-CoA. ATP + Succinate + CoA <=> ADP + Orthophosphate + Succinyl-CoA (R00405, EC 6.2.1.5). Catalysed by succinyl-CoA synthetase alpha subunit: sucD (IVG45_19720); succinyl-CoA synthetase beta subunit: sucC (IVG45_19725).
8. Succinyl-CoA <=> 2-Oxoglutarate. Reaction R01197. No gene is listed for this step.
9. 2-Oxoglutarate <=> Isocitrate. Isocitrate + NADP+ <=> 2-Oxoglutarate + CO2 + NADPH + H+ (R00267, EC 1.1.1.42). Catalysed by isocitrate dehydrogenase: IVG45_14550.
10. Isocitrate <=> cis-Aconitate. Isocitrate <=> cis-Aconitate + H2O (R01900, EC 4.2.1.3). Catalysed by aconitate hydratase 2 / 2-methylisocitrate dehydratase: acnB (IVG45_08210).
11. cis-Aconitate <=> Citrate. Citrate <=> cis-Aconitate + H2O (R01325, EC 4.2.1.3). Catalysed by aconitate hydratase 2 / 2-methylisocitrate dehydratase: acnB.
12. Citrate <=> (3S)-Citryl-CoA. Reaction R01322. No gene is listed for this step.
13. (3S)-Citryl-CoA <=> Oxaloacetate + Acetyl-CoA. Reaction R00354. No gene is listed for this step.

## Reductive pentose phosphate cycle (Calvin cycle) (module M00165, partly present)
1. CO2 + D-Ribulose 1,5-bisphosphate <=> 3-Phospho-D-glycerate. Reaction R00024. No gene is listed for this step.
2. 3-Phospho-D-glycerate <=> 3-Phospho-D-glyceroyl phosphate. ATP + 3-Phospho-D-glycerate <=> ADP + 3-Phospho-D-glyceroyl phosphate (R01512, EC 2.7.2.3). Catalysed by phosphoglycerate kinase: IVG45_11080.
3. 3-Phospho-D-glyceroyl phosphate <=> D-Glyceraldehyde 3-phosphate. D-Glyceraldehyde 3-phosphate + Orthophosphate + NAD+ <=> 3-Phospho-D-glyceroyl phosphate + NADH + H+ (R01061, EC 1.2.1.12). Catalysed by glyceraldehyde 3-phosphate dehydrogenase (phosphorylating): gap (IVG45_13945).
4. D-Glyceraldehyde 3-phosphate <=> Glycerone phosphate (R01015, EC 5.3.1.1). Catalysed by triosephosphate isomerase (TIM): IVG45_00625.
5. D-Glyceraldehyde 3-phosphate + Glycerone phosphate <=> D-Fructose 1,6-bisphosphate. D-Fructose 1,6-bisphosphate <=> Glycerone phosphate + D-Glyceraldehyde 3-phosphate (R01068, EC 4.1.2.13). Catalysed by fructose-bisphosphate aldolase, class II: fbaA (IVG45_14885).
6. D-Fructose 1,6-bisphosphate <=> D-Fructose 6-phosphate. D-Fructose 1,6-bisphosphate + H2O <=> D-Fructose 6-phosphate + Orthophosphate (R00762, EC 3.1.3.11). Catalysed by fructose-1,6-bisphosphatase I: IVG45_13315.
7. D-Fructose 6-phosphate + D-Glyceraldehyde 3-phosphate <=> D-Erythrose 4-phosphate + D-Xylulose 5-phosphate. Reaction R01067 (tkt), as in step 8 of module M00004.
8. D-Erythrose 4-phosphate + Glycerone phosphate <=> Sedoheptulose 1,7-bisphosphate. Sedoheptulose 1,7-bisphosphate <=> Glycerone phosphate + D-Erythrose 4-phosphate (R01829, EC 4.1.2.13). Catalysed by fructose-bisphosphate aldolase, class II: fbaA.
9. From the product of step 7: D-Erythrose 4-phosphate + D-Fructose 6-phosphate <=> Sedoheptulose 7-phosphate + D-Glyceraldehyde 3-phosphate. Reaction R08575 (IVG45_14890), as in step 7 of module M00004.
10. From the product of step 8: Sedoheptulose 1,7-bisphosphate <=> Sedoheptulose 7-phosphate. Reaction R01845. No gene is listed for this step.
11. Sedoheptulose 7-phosphate + D-Glyceraldehyde 3-phosphate <=> D-Ribose 5-phosphate + D-Xylulose 5-phosphate. Reaction R01641 (tkt), as in step 6 of module M00004.
12. D-Ribose 5-phosphate <=> D-Ribulose 5-phosphate. Reaction R01056 (rpiA), as in step 5 of module M00004.
13. From the product of step 11: D-Xylulose 5-phosphate <=> D-Ribulose 5-phosphate. Reaction R01529 (rpe), as in step 4 of module M00004.
14. D-Ribulose 5-phosphate <=> D-Ribulose 1,5-bisphosphate. Reaction R01523. No gene is listed for this step.

## Formaldehyde assimilation, serine pathway (module M00346, partly present)
1. Glycine <=> L-Serine. 5,10-Methylenetetrahydrofolate + Glycine + H2O <=> Tetrahydrofolate + L-Serine (R00945, EC 2.1.2.1). Catalysed by glycine hydroxymethyltransferase: IVG45_02990.
2. L-Serine <=> Hydroxypyruvate. L-Serine + Glyoxylate <=> Hydroxypyruvate + Glycine (R00588, EC 2.6.1.45). Catalysed by alanine-glyoxylate transaminase / serine-glyoxylate transaminase / serine-pyruvate transaminase: IVG45_03085.
3. Hydroxypyruvate <=> D-Glycerate. Reaction R01388. No gene is listed for this step.
4. D-Glycerate <=> 2-Phospho-D-glycerate. D-Glycerate + ATP <=> 2-Phospho-D-glycerate + ADP (R08572, EC 2.7.1.165). Catalysed by glycerate 2-kinase: IVG45_02995.
5. 2-Phospho-D-glycerate <=> Phosphoenolpyruvate. 2-Phospho-D-glycerate <=> Phosphoenolpyruvate + H2O (R00658, EC 4.2.1.11). Catalysed by enolase 1/2/3: eno (IVG45_11480).
6. Phosphoenolpyruvate <=> Oxaloacetate. Reaction R00345 (ppc), as in step 1 of module M00168.
7. Oxaloacetate <=> (S)-Malate. Reaction R00342 (IVG45_03005), as in step 2 of module M00168.
8. (S)-Malate <=> L-Malyl-CoA. ATP + (S)-Malate + CoA <=> ADP + Orthophosphate + L-Malyl-CoA (R01256, EC 6.2.1.9). Catalysed by malate-CoA ligase subunit alpha: sucD (IVG45_03100); malate-CoA ligase subunit beta: IVG45_03095.
9. L-Malyl-CoA <=> Glyoxylate. L-Malyl-CoA <=> Acetyl-CoA + Glyoxylate (R00473, EC 4.1.3.24). Catalysed by malyl-CoA/(S)-citramalyl-CoA lyase: IVG45_03090.
10. Glyoxylate <=> Glycine. Reaction R00588 (IVG45_03085), as in step 2 of module M00346.

## Assimilatory nitrate reduction, nitrate => ammonia (module M00531, partly present)
1. Nitrate <=> Nitrite. Nitrite + Acceptor + H2O <=> Nitrate + Reduced acceptor (R00798, EC 1.7.99.-). Catalysed by assimilatory nitrate reductase catalytic subunit: IVG45_11045.
2. Nitrite <=> Ammonia. Ammonia + 3 NAD+ + 2 H2O <=> Nitrite + 3 NADH + 3 H+ (R00787, EC 1.7.1.15, 1.7.1.4). Catalysed by nitrite reductase (NADH) large subunit: nirB (IVG45_21015); nitrite reductase (NADH) small subunit: nirD (IVG45_21020); nitrite reductase [NAD(P)H] large subunit: IVG45_11050. Alternatively: Ammonia + 3 NADP+ + 2 H2O <=> Nitrite + 3 NADPH + 3 H+ (R00789, EC 1.7.1.4). Catalysed by nitrite reductase [NAD(P)H] large subunit: IVG45_11050.

## Further reactions
  Acetyl-CoA <=> Malonyl-CoA. ATP + Acetyl-CoA + HCO3- <=> ADP + Orthophosphate + Malonyl-CoA (R00742, EC 6.4.1.2). Catalysed by acetyl-CoA carboxylase, biotin carboxylase subunit: accC (IVG45_13845); acetyl-CoA carboxylase carboxyl transferase subunit alpha: accA (IVG45_11450); acetyl-CoA carboxylase carboxyl transferase subunit beta: IVG45_02455; acetyl-CoA carboxylase biotin carboxyl carrier protein: IVG45_13850.
  Propanoyl-CoA <=> L-erythro-3-Methylmalyl-CoA. Propanoyl-CoA + Glyoxylate <=> L-erythro-3-Methylmalyl-CoA (R00934, EC 4.1.3.24). Catalysed by malyl-CoA/(S)-citramalyl-CoA lyase: IVG45_03090.
  (3S)-Citramalyl-CoA <=> Acetyl-CoA + Pyruvate (R00237, EC 4.1.3.25). Catalysed by malyl-CoA/(S)-citramalyl-CoA lyase: IVG45_03090.
  Oxaloacetate + Acetyl-CoA <=> Citrate. Citrate + CoA <=> Acetyl-CoA + H2O + Oxaloacetate (R00351, EC 2.3.3.1). Catalysed by citrate synthase: IVG45_04860, gltA (IVG45_17430).
  Isocitrate <=> Oxalosuccinate. Isocitrate + NADP+ <=> Oxalosuccinate + NADPH + H+ (R01899, EC 1.1.1.42). Catalysed by isocitrate dehydrogenase: IVG45_14550.
  Oxalosuccinate <=> 2-Oxoglutarate. Oxalosuccinate <=> 2-Oxoglutarate + CO2 (R00268, EC 1.1.1.42). Catalysed by isocitrate dehydrogenase: IVG45_14550.
  2-Oxoglutarate <=> L-Glutamate. L-Glutamate + NADP+ + H2O <=> 2-Oxoglutarate + Ammonia + NADPH + H+ (R00248, EC 1.4.1.13). Catalysed by glutamate synthase (NADPH) large chain: IVG45_04905.
  trans-Cinnamate <=> cis-3-(3-Carboxyethenyl)-3,5-cyclohexadiene-1,2-diol. trans-Cinnamate + Oxygen + NADH + H+ <=> cis-3-(3-Carboxyethenyl)-3,5-cyclohexadiene-1,2-diol + NAD+ (R06783, EC 1.14.12.19). Catalysed by 3-phenylpropionate/trans-cinnamate dioxygenase ferredoxin component: IVG45_12920.
  CO2 <=> Formylmethanofuran. Formylmethanofuran + 2 Oxidized ferredoxin + H2O <=> Methanofuran + 2 Reduced ferredoxin + CO2 + 2 H+ (R03015, EC 1.2.7.12). Catalysed by formylmethanofuran dehydrogenase subunit A: IVG45_11255, IVG45_17725; formylmethanofuran dehydrogenase subunit B: IVG45_17730; formylmethanofuran dehydrogenase subunit C: IVG45_17715.
  Formylmethanofuran <=> 5-Formyl-5,6,7,8-tetrahydromethanopterin. Formylmethanofuran + 5,6,7,8-Tetrahydromethanopterin <=> Methanofuran + 5-Formyl-5,6,7,8-tetrahydromethanopterin (R03390, EC 2.3.1.101). Catalysed by formylmethanofuran--tetrahydromethanopterin N-formyltransferase: fhcD (IVG45_17720).
  5-Formyl-5,6,7,8-tetrahydromethanopterin <=> 5,10-Methenyltetrahydromethanopterin. 5,10-Methenyltetrahydromethanopterin + H2O <=> 5-Formyl-5,6,7,8-tetrahydromethanopterin + H+ (R03464, EC 3.5.4.27). Catalysed by methenyltetrahydromethanopterin cyclohydrolase: IVG45_03930.
  Acetate <=> Acetyl-CoA. ATP + Acetate + CoA <=> AMP + Diphosphate + Acetyl-CoA (R00235, EC 6.2.1.1). Catalysed by acetyl-CoA synthetase: acs (IVG45_06820).
  Formate + Tetrahydrofolate <=> 10-Formyltetrahydrofolate. Tetrahydrofolate + Formate + ATP <=> ADP + Orthophosphate + 10-Formyltetrahydrofolate (R00943, EC 6.3.4.3). Catalysed by formate--tetrahydrofolate ligase: IVG45_02985.
  5,10-Methenyltetrahydrofolate <=> 5,10-Methylenetetrahydrofolate. 5,10-Methylenetetrahydrofolate + NADP+ <=> 5,10-Methenyltetrahydrofolate + NADPH (R01220, EC 1.5.1.5). Catalysed by methylenetetrahydrofolate/methylenetetrahydromethanopterin dehydrogenase (NADP+): IVG45_03000.
  (2R)-3-Sulfolactate <=> 3-Sulfopyruvate. (2R)-3-Sulfolactate + NAD+ <=> 3-Sulfopyruvate + NADH + H+ (R07136, EC 1.1.1.37). Catalysed by malate dehydrogenase: IVG45_03005.
  L-Aspartate <=> 4-Phospho-L-aspartate. ATP + L-Aspartate <=> ADP + 4-Phospho-L-aspartate (R00480, EC 2.7.2.4). Catalysed by aspartate kinase: IVG45_17995.
  4-Phospho-L-aspartate <=> L-Aspartate 4-semialdehyde. L-Aspartate 4-semialdehyde + Orthophosphate + NADP+ <=> 4-Phospho-L-aspartate + NADPH + H+ (R02291, EC 1.2.1.11). Catalysed by aspartate-semialdehyde dehydrogenase: IVG45_15095.
  D-Ribulose 5-phosphate + Formaldehyde <=> D-arabino-Hex-3-ulose 6-phosphate (R05338, EC 4.1.2.43). Catalysed by 3-hexulose-6-phosphate synthase: hxlA (IVG45_20185).
  Ammonia <=> Hydroxylamine. Ammonia + Oxygen + Ubiquinol <=> Hydroxylamine + H2O + Ubiquinone (R00148, EC 1.14.99.39). Catalysed by methane/ammonia monooxygenase subunit B: IVG45_01185, IVG45_17420; methane/ammonia monooxygenase subunit C: IVG45_01180, IVG45_17410.
  Thiosulfate <=> Sulfate. Thiosulfate + 5 H2O + 8 Ferricytochrome c <=> 2 Sulfate + 8 Ferrocytochrome c + 10 H+ (R10151). Catalysed by sulfur-oxidizing protein SoxY: IVG45_01350, soxY (IVG45_02785); sulfur-oxidizing protein SoxZ: soxZ (IVG45_02780).
  Hydrogen sulfide <=> Sulfur. Hydrogen sulfide + 2 Ferricytochrome c <=> Sulfur + 2 Ferrocytochrome c + 2 H+ (R09499, EC 1.8.2.3). Catalysed by sulfide dehydrogenase [flavocytochrome c] flavoprotein chain: IVG45_04665; cytochrome subunit of sulfide dehydrogenase: IVG45_04660.
  (Z)-But-2-ene-1,2,3-tricarboxylate <=> (2S,3R)-3-Hydroxybutane-1,2,3-tricarboxylate. (2S,3R)-3-Hydroxybutane-1,2,3-tricarboxylate <=> (Z)-But-2-ene-1,2,3-tricarboxylate + H2O (R04425, EC 4.2.1.99). Catalysed by aconitate hydratase 2 / 2-methylisocitrate dehydratase: acnB.
  Nitric oxide <=> Nitrous oxide. 2 Nitric oxide + 2 Ferrocytochrome c + 2 H+ <=> Nitrous oxide + 2 Ferricytochrome c + H2O (R00294, EC 1.7.2.5). Catalysed by nitric oxide reductase subunit C: IVG45_11670; nitric oxide reductase subunit B: IVG45_03735, IVG45_11665.
